universe_archaea (cdanielmachado/carveme): Transport of unknown mechanism
Organism: an organism or community that the file does not name
24 reactions.
The model file names no subsystems; reactions are grouped by the subsystem or pathway that their identifiers have in BiGG, VMH, KEGG or MetaCyc, so a group may be only a fragment of its pathway.

1. 4 Aminobenzoate mitochondrial transport via diffusion
   4-Aminobenzoate [cytosol] ⇌ 4-Aminobenzoate [extracellular space]

2. Acetamide transport, extracellular
   Acetamide [extracellular space] → Acetamide [cytosol]

3. AKGt
   2-Oxoglutarate [extracellular space] ⇌ 2-Oxoglutarate [cytosol]

4. AM2Et
   2-Aminoethylphosphonate [extracellular space] → 2-Aminoethylphosphonate [cytosol]

5. Release of biotin across the basolatral membrane
   Biotin [cytosol] ⇌ Biotin [extracellular space]

6. CDPGt
   Cyclic 2,3-bisphospho-D-glycerate [extracellular space] → Cyclic 2,3-bisphospho-D-glycerate [cytosol]

7. D23APt
   2,3-diaminopropionate [extracellular space] → 2,3-diaminopropionate [cytosol]

8. DH23t
   2,3-Dihydroxybenzoate [cytosol] + H+ [cytosol] → 2,3-dihydroxybenzoate [extracellular space]

9. DHPt
   4,5-dihydroxy-2,3-pentanedione [cytosol] → 4,5-dihydroxy-2,3-pentanedione [extracellular space]

10. DTBTt
   Dethiobiotin [extracellular space] → Dethiobiotin [cytosol] + H+ [cytosol]

11. Fumarate transport via diffusion (reversible)
   Fumarate [extracellular space] ⇌ Fumarate [cytosol]

12. HAMt
   Hydroxylamine [extracellular space] → Hydroxylamine [cytosol]

13. IBTOLt
   Isobutanol [cytosol] → Isobutanol [extracellular space]

14. IBUTt
   Isobutyric acid [cytosol] → Isobutyric acid [extracellular space]

15. ICAPt
   Isocaproate [cytosol] → Isocaproate [extracellular space]

16. IVALt
   Isovalerate [cytosol] → Isovalerate [extracellular space]

17. M2Bt
   2-Methylbutyric acid [cytosol] → 2-Methylbutyric acid [extracellular space]

18. M4POt
   4-methylphenol [cytosol] → 4-methylphenol [extracellular space]

19. MEVRt
   (R)-mevalonate [extracellular space] ⇌ (R)-mevalonate [cytosol]

20. Inorganic phosphate exchange, diffusion
   Phosphate [cytosol] → Phosphate [extracellular space]

21. Transport of (R)-Pantothenate
   (R)-Pantothenate [extracellular space] ⇌ (R)-Pantothenate [cytosol]

22. Succinate transport via diffusion
   Succinate [extracellular space] ⇌ Succinate [cytosol]

23. Thiamine transprot (passive - red blood cell)
   Thiamin [extracellular space] ⇌ Thiamin [cytosol]

24. TMAMt
   Trimethylamine [extracellular space] ⇌ Trimethylamine [cytosol]